Lactobacillus plantarum strain BDGP2 (Tjmoutinho/Lactobacillus): Purine metabolism
Organism: Lactiplantibacillus plantarum
46 reactions and 40 genes.
The model file names no subsystems; reactions are grouped by the subsystem or pathway that their identifiers have in BiGG, VMH, KEGG or MetaCyc, so a group may be only a fragment of its pathway.

- H2O + ATP → ADP + Phosphate + H+ in the cytosol. ATP phosphohydrolase (protein-secreting) (EC 3.6.1.15, 3.6.1.3, 3.6.1.5), encoded by 1590_._549_._peg_._3083 or 1590_._549_._peg_._50.
- ATP + APS ⇌ ADP + 3-phosphoadenylylsulfate + H+ in the cytosol. ATP:adenylylsulfate 3'-phosphotransferase (EC 2.7.1.25), encoded by 1590_._549_._peg_._1221.
- H2O + Guanosine 3',5'-bis(diphosphate) → PPi + GDP in the cytosol. guanosine-3',5'-bis(diphosphate) 3'-diphosphohydrolase (EC 3.1.7.2), encoded by 1590_._549_._peg_._703.
- ATP + AMP + H+ ⇌ 2 ADP in the cytosol. ATP:AMP phosphotransferase (EC 2.7.4.3), encoded by 1590_._549_._peg_._184.
- GTP + trdrd → H2O + dGTP + trdox in the cytosol. 2'-Deoxyguanosine 5'-triphosphate:oxydized-thioredoxin 2'-oxidoreductase (EC 1.17.4.2), encoded by 1590_._549_._peg_._2027.
- ATP + dGDP ⇌ ADP + dGTP in the cytosol. ATP:dGDP phosphotransferase (EC 2.7.4.6), encoded by 1590_._549_._peg_._2911.
- ATP + Deoxyguanosine ⇌ ADP + H+ + dGMP in the cytosol. ATP:deoxyguanosine 5'-phosphotransferase (EC 2.7.1.113), encoded by ((1590_._549_._peg_._1318 or 1590_._549_._peg_._148) and (1590_._549_._peg_._1318 or 1590_._549_._peg_._148)) or (1590_._549_._peg_._1318 or 1590_._549_._peg_._148).
- ATP + H+ + dGMP ⇌ ADP + dGDP in the cytosol. ATP:(d)GMP phosphotransferase (EC 2.7.4.12, 2.7.4.8), encoded by 1590_._549_._peg_._1040 or 1590_._549_._peg_._1040.
- H2O + Adenosine ⇌ D-Ribose + Adenine in the cytosol. Adenosine ribohydrolase (EC 3.2.2.1, 3.2.2.7, 3.2.2.8), encoded by 1590_._549_._peg_._1728 or 1590_._549_._peg_._3540.
- H2O + Xanthosine ⇌ D-Ribose + XAN in the cytosol. Xanthosine ribohydrolase (EC 3.2.2.1, 3.2.2.8), encoded by 1590_._549_._peg_._1728.
- H2O + Inosine ⇌ D-Ribose + HYXN in the cytosol. Inosine ribohydrolase (EC 3.2.2.1, 3.2.2.2, 3.2.2.8), encoded by 1590_._549_._peg_._1728.
- H2O + Guanosine ⇌ D-Ribose + Guanine in the cytosol. Guanosine ribohydrolase (EC 3.2.2.1, 3.2.2.8), encoded by 1590_._549_._peg_._1728.
- PRPP + Guanine → PPi + H+ + GMP in the cytosol. GMP:diphosphate 5-phospho-alpha-D-ribosyltransferase (EC 2.4.2.22, 2.4.2.7, 2.4.2.8), encoded by 1590_._549_._peg_._3182.
- NADPH + 2 H+ + GMP → NADP + NH3 + IMP in the cytosol. inosine-5'-phosphate:NADP+ oxidoreductase (aminating) (EC 1.6.6.8, 1.7.1.7), encoded by 1590_._549_._peg_._2324.
- GTP + L-Aspartate + IMP → Phosphate + GDP + 2 H+ + Adenylosuccinate in the cytosol. IMP:L-aspartate ligase (GDP-forming) (EC 6.3.4.4), encoded by 1590_._549_._peg_._2323.
- Adenylosuccinate ⇌ AMP + Fumarate in the cytosol. N6-(1,2-dicarboxyethyl)AMP AMP-lyase (fumarate-forming) (EC 4.3.2.2), encoded by 1590_._549_._peg_._2322 or 1590_._549_._peg_._2322.
- SAICAR ⇌ H+ + Fumarate + AICAR in the cytosol. 1-(5'-Phosphoribosyl)-5-amino-4-(N-succinocarboxamide)-imidazole AMP-lyase (EC 4.3.2.2), encoded by 1590_._549_._peg_._2322 or 1590_._549_._peg_._2322.
- 10-Formyltetrahydrofolate + AICAR ⇌ Tetrahydrofolate + FAICAR in the cytosol. 10-Formyltetrahydrofolate:5'-phosphoribosyl-5-amino-4-imidazolecarboxamide formyltransferase (EC 2.1.2.3), encoded by 1590_._549_._peg_._1833 and 1590_._549_._peg_._1833.
- 10-Formyltetrahydrofolate + GAR ⇌ H+ + Tetrahydrofolate + N-Formyl-GAR in the cytosol. 10-Formyltetrahydrofolate:5'-phosphoribosylglycinamide formyltransferase (EC 2.1.2.2), encoded by 1590_._549_._peg_._1834 or 1590_._549_._peg_._1834.
- H2O + ATP + L-Glutamine + N-Formyl-GAR → ADP + Phosphate + L-Glutamate + H+ + 5'-Phosphoribosylformylglycinamidine in the cytosol. 5'-Phosphoribosylformylglycinamide:L-glutamine amido-ligase (ADP-forming) (EC 6.3.5.3), encoded by 1590_._549_._peg_._1837 and 1590_._549_._peg_._1838 and 1590_._549_._peg_._1839.
- ATP + 5'-Phosphoribosylformylglycinamidine ⇌ ADP + Phosphate + H+ + AIR in the cytosol. 2-(Formamido)-N1-(5-phosphoribosyl)acetamidine cyclo-ligase (ADP-forming) (EC 6.3.3.1), encoded by 1590_._549_._peg_._1835 or 1590_._549_._peg_._1835.
- H2O + IMP ⇌ FAICAR in the cytosol. IMP 1,2-hydrolase (decyclizing) (EC 2.1.2.3, 3.5.4.10), encoded by 1590_._549_._peg_._1833 and 1590_._549_._peg_._1833.
- H2O + NAD + IMP ⇌ NADH + H+ + XMP in the cytosol. IMP:NAD+ oxidoreductase (EC 1.1.1.205), encoded by 1590_._549_._peg_._2256.
- ATP + H+ + GMP ⇌ ADP + GDP in the cytosol. ATP:GMP phosphotransferase (EC 2.7.4.8), encoded by 1590_._549_._peg_._1040 or 1590_._549_._peg_._1040.
- PRPP + HYXN → PPi + H+ + IMP in the cytosol. IMP:diphosphate phospho-D-ribosyltransferase (EC 2.4.2.8), encoded by 1590_._549_._peg_._3182.
- PRPP + XAN → PPi + H+ + XMP in the cytosol. XMP:pyrophosphate phosphoribosyltransferase (EC 2.4.2.22, 2.4.2.8), encoded by 1590_._549_._peg_._3182 or 1590_._549_._peg_._1547.
- H2O + H+ + Adenine → NH3 + HYXN in the cytosol. Adenine aminohydrolase (EC 3.5.4.2), encoded by 1590_._549_._peg_._2374.
- PRPP + Adenine → PPi + AMP + H+ in the cytosol. AMP:diphosphate phospho-D-ribosyltransferase (EC 2.4.2.7, 2.4.2.8), encoded by 1590_._549_._peg_._1353 or 1590_._549_._peg_._629.
- H2O + L-Glutamine + PRPP → PPi + L-Glutamate + H+ + 5-Phosphoribosylamine in the cytosol. 5-phosphoribosylamine:diphosphate phospho-alpha-D-ribosyltransferase (glutamate-amidating) (EC 2.4.2.14), encoded by 1590_._549_._peg_._1836 or 1590_._549_._peg_._1004.
- ATP + Glycine + 5-Phosphoribosylamine → ADP + Phosphate + H+ + GAR in the cytosol. 5-Phospho-D-ribosylamine:glycine ligase (ADP-forming) (EC 6.3.4.13), encoded by 1590_._549_._peg_._1832.
- ATP + GDP ⇌ ADP + GTP in the cytosol. ATP:GDP phosphotransferase (EC 2.7.4.6), encoded by 1590_._549_._peg_._2911.
- ATP + L-Aspartate + 5'-Phosphoribosyl-4-carboxy-5-aminoimidazole → ADP + Phosphate + H+ + SAICAR in the cytosol. 1-(5-Phosphoribosyl)-5-amino-4-carboxyimidazole:L-aspartate ligase (ADP-forming) (EC 6.3.2.6), encoded by 1590_._549_._peg_._1840 or 1590_._549_._peg_._1835.
- ATP + IDP ⇌ ADP + ITP in the cytosol. ATP:IDP phosphotransferase (EC 2.7.4.6), encoded by 1590_._549_._peg_._2911.
- H2O + ADPribose → AMP + 2 H+ + ribose-5-phosphate in the cytosol. ADPribose ribophosphohydrolase (EC 3.6.1.-, 3.6.1.13, 3.6.1.21), encoded by 1590_._549_._peg_._543.
- ATP + Deoxyadenosine ⇌ ADP + H+ + dAMP in the cytosol. ATP:deoxyadenosine 5'-phosphotransferase (EC 2.7.1.76), encoded by (1590_._549_._peg_._1318 or 1590_._549_._peg_._148) and (1590_._549_._peg_._1318 or 1590_._549_._peg_._148).
- ATP + H+ + dAMP ⇌ ADP + dADP in the cytosol. ATP:dAMP phosphotransferase (EC 2.7.4.11, 2.7.4.3), encoded by 1590_._549_._peg_._184.
- ATP + dADP ⇌ ADP + dATP in the cytosol. ATP:dADP phosphotransferase (EC 2.7.4.6), encoded by 1590_._549_._peg_._2911.
- ADP + trdrd → H2O + dADP + trdox in the cytosol. 2'-Deoxyadenosine 5'-diphosphate:oxidized-thioredoxin 2'-oxidoreductase (EC 1.17.4.1), encoded by 1590_._549_._peg_._1795 and 1590_._549_._peg_._3319 and 1590_._549_._peg_._3320.
- ATP + GTP ⇌ AMP + 2 H+ + Guanosine 5'-triphosphate,3'-diphosphate in the cytosol. ATP:GTP 3'-diphosphotransferase (EC 2.7.6.5), encoded by 1590_._549_._peg_._703 or (1590_._549_._peg_._2956 or 1590_._549_._peg_._505).
- H2O + 2',3'-Cyclic AMP → H+ + 3'-AMP in the cytosol. 2',3'-Cyclic AMP 3'-nucleotidohydrolase (EC 3.1.4.16), encoded by 1590_._549_._peg_._2416.
- H2O + 2',3'-Cyclic GMP → H+ + Gp in the cytosol. 2',3'-Cyclic GMP 3'-nucleotidohydrolase (EC 3.1.4.16), encoded by 1590_._549_._peg_._2416.
- ATP + Adenosine ⇌ ADP + AMP + H+ in the cytosol. ATP:adenosine 5'-phosphotransferase (EC 2.7.1.20, 2.7.1.74), encoded by 1590_._549_._peg_._1132.
- GDP + trdrd → H2O + dGDP + trdox in the cytosol. 2'-Deoxyguanosine 5'-diphosphate:oxidized-thioredoxin 2'-oxidoreductase (EC 1.17.4.1), encoded by 1590_._549_._peg_._1795 and 1590_._549_._peg_._3319 and 1590_._549_._peg_._3320.
- H2O + 5-Hydroxyisourate → H+ + 5-Hydroxy-2-oxo-4-ureido-2,5-dihydro-1H-imidazole-5-carboxylate in the cytosol. 5-Hydroxyisourate amidohydrolase (EC 3.5.2.17), encoded by 1590_._549_._peg_._1820.
- 5-Hydroxy-2-oxo-4-ureido-2,5-dihydro-1H-imidazole-5-carboxylate → CO2 + (R)-Allantoin in the cytosol. rxn04457, no gene assigned.
- ATP + trdrd → H2O + dATP + trdox in the cytosol. 2'-Deoxyadenosine 5'-triphosphate:oxydized-thioredoxin 2'-oxidoreductase (EC 1.17.4.2), encoded by 1590_._549_._peg_._2027.

Genes: 1590_._549_._peg_._3182, 1590_._549_._peg_._3083, 1590_._549_._peg_._50, 1590_._549_._peg_._2322, 1590_._549_._peg_._1221, 1590_._549_._peg_._703, 1590_._549_._peg_._2324, 1590_._549_._peg_._184, 1590_._549_._peg_._2374, 1590_._549_._peg_._2027, 1590_._549_._peg_._1318, 1590_._549_._peg_._148, 1590_._549_._peg_._1728, 1590_._549_._peg_._3540, 1590_._549_._peg_._1353, 1590_._549_._peg_._629, 1590_._549_._peg_._1836, 1590_._549_._peg_._1004, 1590_._549_._peg_._2911, 1590_._549_._peg_._2323, 1590_._549_._peg_._1040, 1590_._549_._peg_._1840, 1590_._549_._peg_._1835, 1590_._549_._peg_._1547, 1590_._549_._peg_._1833, 1590_._549_._peg_._543, 1590_._549_._peg_._1832, 1590_._549_._peg_._1795, 1590_._549_._peg_._3319, 1590_._549_._peg_._3320, 1590_._549_._peg_._2956, 1590_._549_._peg_._505, 1590_._549_._peg_._2416, 1590_._549_._peg_._2256, 1590_._549_._peg_._1837, 1590_._549_._peg_._1838, 1590_._549_._peg_._1839, 1590_._549_._peg_._1132, 1590_._549_._peg_._1820, 1590_._549_._peg_._1834